Tropane, piperidine and pyridine alkaloid biosynthesis in an organism or community that the file does not name
Subsystem of sve_target_model_sco_complete (kaist-sbml/gem), a genome-scale metabolic model of an organism or community that the file does not name. It holds 3 reactions and 4 genes.

1. primary-amine oxidase
   1,5-Diaminopentane + O2 + H2O ⇌ Hydrogen peroxide + 5-Aminopentanal + Ammonium  (cytoplasm)
   Genes: SVEN_RS29280

2. primary-amine oxidase
   Hydrogen peroxide + Ammonium + 1-methylpyrrolinium ⇌ O2 + N-methylputrescinium(2+)  (cytoplasm)
   Genes: SVEN_RS29280

3. putrescine:putrescine 4-aminobutyltransferase (ammonia-forming)
   sym-homospermidinium(3+) + Ammonium ⇌ 2 Putrescine  (cytoplasm)
   Genes: SVEN_RS02430 or SVEN_RS31755 or SVEN_RS04170

Genes: SVEN_RS29280, SVEN_RS02430, SVEN_RS31755, SVEN_RS04170